AGORA2 Escherichia coli O104 H4 str Ec12 0466: Biotin metabolism
Organism: Escherichia coli O104 H4 str Ec12 0466
19 reactions and 12 genes.

- L-alanine + proton + Pimeloyl-CoA <=> 8-Amino-7-oxononanoate + Carbon dioxide + Coenzyme A in the cytosol. 8-amino-7-oxononanoate synthase (EC 2.3.1.47), no gene assigned.
- 8-Amino-7-oxononanoate + S-Adenosyl-L-methionine <=> S-Adenosyl-4-methylthio-2-oxobutanoate + 7,8-Diaminononanoate in the cytosol. adenosylmethionine-8-amino-7-oxononanoate transaminase (EC 2.6.1.62), encoded by 1240779.3.4625.peg.
- ATP + Carbon dioxide + 7,8-Diaminononanoate => ADP + Dethiobiotin + 3 proton + hydrogenphosphate in the cytosol. dethiobiotin synthase (EC 6.3.3.3), encoded by 1240779.3.426.peg or 1240779.3.4629.peg.
- S-Adenosyl-L-methionine + Dethiobiotin + Sulfur => Biotin + 5-Deoxyadenosine + proton + L-methionine in the cytosol. Biotin synthase (EC 2.8.1.6), encoded by 1240779.3.4626.peg.
- Biotin amide + Water <=> Biotin + Ammonium in the cytosol. Biotin-amide amidohydrolase, encoded by WP_001298964.1 or AK818_RS16200.
- d-biotin d-sulfoxide + proton + Nicotinamide adenine dinucleotide - reduced => Biotin + Water + Nicotinamide adenine dinucleotide in the cytosol. Biotin sulfoxide reductase (EC 1.-.-.-), encoded by AK818_RS13725.
- d-biotin d-sulfoxide + proton + Nicotinamide adenine dinucleotide phosphate - reduced => Biotin + Water + Nicotinamide adenine dinucleotide phosphate in the cytosol. Biotin sulfoxide reductase (EC 1.-.-.-), encoded by AK818_RS13725.
- Holocarboxylase (biotin covalent bound to Lys residue of apoC) + ATP + Bicarbonate => ADP + Carboxybiotin-carboxyl-carrier protein + proton + hydrogenphosphate in the cytosol. biotin-carboxyl-carrier-protein:carbon-dioxide ligase (ADP-forming), encoded by (AK818_RS12075 and AK818_RS16295 and unknown gene and AK818_RS12070) or WP_000815551.1.
- Biocytin + Water => Biotin + L-lysine in the cytosol. Biotinidase (Biotin) (EC 3.5.1.12), encoded by WP_001298964.1 or AK818_RS16200.
- S-Adenosyl-L-methionine + Malonyl-CoA => S-Adenosyl-L-homocysteine + Malonyl-CoA methyl ester in the cytosol. Malonyl-CoA methyltransferase BioC (EC 2.1.1.197), no gene assigned.
- proton + Malonyl-[acyl-carrier protein] + Malonyl-CoA methyl ester => 3-ketoglutaryl-ACP methyl ester + Carbon dioxide + Coenzyme A in the cytosol. Malonyl-CoA condensation catalyzed by FabH, no gene assigned.
- 3-ketoglutaryl-ACP methyl ester + proton + Nicotinamide adenine dinucleotide phosphate - reduced => 3-hydroxyglutaryl-ACP methyl ester + Nicotinamide adenine dinucleotide phosphate in the cytosol. 3-ketoacyl-ACP-reductase (FabG), no gene assigned.
- 3-hydroxyglutaryl-ACP methyl ester => Enoylglutaryl-ACP methyl ester + Water in the cytosol. 3-hydroxyacyl-ACP-dehydratase (FabZ), no gene assigned.
- Enoylglutaryl-ACP methyl ester + proton + Nicotinamide adenine dinucleotide phosphate - reduced => Glutaryl-ACP methyl ester + Nicotinamide adenine dinucleotide phosphate in the cytosol. Enoyl-ACP-reductase (FabI), no gene assigned.
- Glutaryl-ACP methyl ester + proton + Malonyl-[acyl-carrier protein] => 3-ketopimeloyl-ACP methyl ester + acyl carrier protein + Carbon dioxide in the cytosol. Glutaryl-ACP condensation catalyzed by FabB or FabF, no gene assigned.
- 3-ketopimeloyl-ACP methyl ester + proton + Nicotinamide adenine dinucleotide phosphate - reduced => 3-hydroxypimeloyl-ACP methyl ester + Nicotinamide adenine dinucleotide phosphate in the cytosol. 3-ketoacyl-ACP-reductase (FabG), no gene assigned.
- 3-hydroxypimeloyl-ACP methyl ester => Enoylpimeloyl-ACP methyl ester + Water in the cytosol. 3-hydroxyacyl-ACP-dehydratase (FabZ), no gene assigned.
- Enoylpimeloyl-ACP methyl ester + proton + Nicotinamide adenine dinucleotide phosphate - reduced => Nicotinamide adenine dinucleotide phosphate + Pimeloyl-ACP methyl ester in the cytosol. Enoyl-ACP-reductase (FabI), no gene assigned.
- Water + Pimeloyl-ACP methyl ester => proton + methanol + Pimeloyl-ACP in the cytosol. Cleavage of ester from pimeloyl-ACP methyl ester (BioH) (EC 3.1.1.85), encoded by 1240779.3.2556_4.peg.